One subsystem of blankName (QuantitativeBiology/ai-hackathon-humangem), a genome-scale metabolic model of Homo sapiens: 37 reactions and 25 genes.

1. MAR00815, EC 2.4.1.92
   LacCer pool + UDP-N-acetyl-D-galactosamine => GA2 + H+ + UDP  (cytosol)
   Genes: B4GALNT1
   KEGG R05938; MetaNetX MNXR108205

2. MAR00816, EC 2.4.1.62
   GA2 + UDP-galactose => GA1 + H+ + UDP  (cytosol)
   Genes: B3GALT4
   KEGG R05956; MetaNetX MNXR109323

3. MAR00817, EC 2.4.99.4
   CMP-N-acetylneuraminate + GA1 => CMP + GM1b + H+  (cytosol)
   Genes: ST3GAL1 or ST3GAL4 or ST3GAL2
   KEGG R05957; MetaNetX MNXR109963

4. MAR00822, EC 2.4.99.-
   CMP-N-acetylneuraminate + GM1b => CMP + GD1c + H+  (cytosol)
   Genes: ST8SIA5
   KEGG R05958; MetaNetX MNXR104587

5. MAR00823, EC 2.4.99.-, 2.4.99.7
   CMP-N-acetylneuraminate + GM1b => CMP + GD1a + H+  (cytosol)
   Genes: ST6GALNAC5 or ST6GALNAC4 or ST6GALNAC6 or ST6GALNAC3
   KEGG R05959; MetaNetX MNXR109964

6. MAR00838, EC 3.2.1.18
   GD1a + H2O => GM1 + N-acetylneuraminate  (cytosol)
   Genes: NEU2 or NEU3 or NEU4 or NEU1
   KEGG R06253; MetaNetX MNXR109025

7. MAR00830, EC 3.2.1.23
   GM1 + H2O => galactose + GM2  (cytosol)
   Genes: LCT and GLB1L and GLB1 and TMPPE
   KEGG R06010; MetaNetX MNXR109012, MNXR124157

8. MAR00828, EC 3.2.1.52
   GM2 + H2O => GM3 + N-acetylgalactosamine  (cytosol)
   Genes: HEXB or HEXD or HEXA
   KEGG R06004; MetaNetX MNXR108983

9. MAR00825, EC 3.2.1.18
   GM3 + H2O => LacCer pool + N-acetylneuraminate  (cytosol)
   Genes: NEU2 or NEU3 or NEU4 or NEU1
   KEGG R05999; MetaNetX MNXR108206

10. MAR00824, EC 2.4.99.9
   CMP-N-acetylneuraminate + LacCer pool => CMP + GM3 + H+  (cytosol)
   Genes: ST3GAL5
   KEGG R05937; MetaNetX MNXR108203

11. MAR00827, EC 2.4.1.92
   GM3 + UDP-N-acetyl-D-galactosamine => GM2 + H+ + UDP  (cytosol)
   Genes: B4GALNT1
   KEGG R05939; MetaNetX MNXR108982

12. MAR00829, EC 2.4.1.62
   GM2 + UDP-galactose => GM1 + H+ + UDP  (cytosol)
   Genes: B3GALT4
   KEGG R05941; MetaNetX MNXR109010

13. MAR00837, EC 2.4.99.4
   CMP-N-acetylneuraminate + GM1 => CMP + GD1a + H+  (cytosol)
   Genes: ST3GAL1 or ST3GAL4 or ST3GAL2
   KEGG R05942; MetaNetX MNXR109023

14. MAR00839, EC 2.4.99.-
   CMP-N-acetylneuraminate + GD1a => CMP + GT1a + H+  (cytosol)
   Genes: ST8SIA5
   KEGG R05943; MetaNetX MNXR109029

15. MAR00854, EC 2.4.99.8
   CMP-N-acetylneuraminate + GT1a => CMP + GQ1b + H+  (cytosol)
   Genes: ST8SIA1
   KEGG R05995; MetaNetX MNXR109325

16. MAR00847, EC 3.2.1.18
   GQ1b + H2O => GT1b + N-acetylneuraminate  (cytosol)
   Genes: NEU2 or NEU3 or NEU4 or NEU1
   KEGG R05996; MetaNetX MNXR109327

17. MAR00845, EC 3.2.1.18
   GT1b + H2O => GD1b + N-acetylneuraminate  (cytosol)
   Genes: NEU2 or NEU3 or NEU4 or NEU1
   KEGG R05998; MetaNetX MNXR109328

18. MAR00844, EC 2.4.99.4
   CMP-N-acetylneuraminate + GD1b => CMP + GT1b + H+  (cytosol)
   Genes: ST3GAL1 or ST3GAL4 or ST3GAL2
   KEGG R05949; MetaNetX MNXR104548

19. MAR00846, EC 2.4.99.-
   CMP-N-acetylneuraminate + GT1b => CMP + GQ1b + H+  (cytosol)
   Genes: ST8SIA5
   KEGG R05950; MetaNetX MNXR109326

20. MAR00848, EC 2.4.99.-
   CMP-N-acetylneuraminate + GT1b => CMP + GQ1balpha + H+  (cytosol)
   Genes: ST6GALNAC6
   KEGG R05951; MetaNetX MNXR104575

21. MAR00840, EC 2.4.99.-
   CMP-N-acetylneuraminate + GD1a => CMP + GT1aalpha + H+  (cytosol)
   Genes: ST6GALNAC6
   KEGG R05945; MetaNetX MNXR109960

22. MAR00853, EC 2.4.99.8
   CMP-N-acetylneuraminate + GD1a => CMP + GT1b + H+  (cytosol)
   Genes: ST8SIA1
   KEGG R06000; MetaNetX MNXR109030

23. MAR00852, EC 2.4.99.8
   CMP-N-acetylneuraminate + GM1 => CMP + GD1b + H+  (cytosol)
   Genes: ST8SIA1
   KEGG R06005; MetaNetX MNXR109024

24. MAR00850, EC 3.2.1.18
   GM2 + H2O => GA2 + N-acetylneuraminate  (cytosol)
   Genes: NEU2 or NEU3 or NEU4 or NEU1
   KEGG R06012; MetaNetX MNXR109013

25. MAR00821, EC 3.2.1.52
   GA2 + H2O => LacCer pool + N-acetylgalactosamine  (cytosol)
   Genes: HEXB or HEXD or HEXA
   KEGG R06001; MetaNetX MNXR108207

26. MAR00928, EC 2.8.2.11
   LacCer pool + PAPS <=> lactosylceramide sulfate + PAP  (cytosol)
   Genes: GAL3ST1
   Evidence: PMID 1330860, 1330860, 1330860, 1330860
   MetaNetX MNXR103722

27. MAR00849, EC 2.4.99.9
   CMP-N-acetylneuraminate + GA2 => CMP + GM2 + H+  (cytosol)
   Genes: ST6GALNAC2 or ST3GAL5
   KEGG R06007; MetaNetX MNXR109009

28. MAR00851, EC 2.4.99.8
   CMP-N-acetylneuraminate + GM2 => CMP + GD2 + H+  (cytosol)
   Genes: ST8SIA1
   KEGG R06009; MetaNetX MNXR109011

29. MAR00843, EC 2.4.1.62
   GD2 + UDP-galactose => GD1b + H+ + UDP  (cytosol)
   Genes: B3GALT4
   KEGG R05948; MetaNetX MNXR96162

30. MAR00841, EC 2.4.99.8
   CMP-N-acetylneuraminate + GM3 => CMP + GD3 + H+  (cytosol)
   Genes: ST8SIA1
   KEGG R05940; MetaNetX MNXR108981

31. MAR00842, EC 2.4.1.92
   GD3 + UDP-N-acetyl-D-galactosamine => GD2 + H+ + UDP  (cytosol)
   Genes: B4GALNT1
   KEGG R05946; MetaNetX MNXR99981

32. MAR00855, EC 2.4.99.8, 2.4.99.-
   CMP-N-acetylneuraminate + GD3 => CMP + GT3 + H+  (cytosol)
   Genes: ST8SIA5 or ST8SIA1
   KEGG R05947; MetaNetX MNXR109961

33. MAR00856, EC 2.4.1.92
   GT3 + UDP-N-acetyl-D-galactosamine => GT2 + H+ + UDP  (cytosol)
   Genes: B4GALNT1
   KEGG R05952; MetaNetX MNXR109962

34. MAR00857, EC 2.4.1.62
   GT2 + UDP-galactose => GT1c + H+ + UDP  (cytosol)
   Genes: B3GALT4
   KEGG R05953; MetaNetX MNXR96164

35. MAR00858
   CMP-N-acetylneuraminate + GT1c => CMP + GQ1c + H+  (cytosol)
   Genes: ST6GALNAC2
   KEGG R05954; MetaNetX MNXR104568

36. MAR00819, EC 3.2.1.23
   GA1 + H2O => GA2 + galactose  (cytosol)
   Genes: LCT and GLB1L and GLB1 and TMPPE
   KEGG R05994; MetaNetX MNXR109324

37. MAR00820, EC 2.4.99.9
   CMP-N-acetylneuraminate + GA1 => CMP + GM1 + H+  (cytosol)
   Genes: ST3GAL5
   KEGG R06003; MetaNetX MNXR109022

Genes: B4GALNT1, B3GALT4, ST3GAL1, ST3GAL4, ST3GAL2, LCT, GLB1L, GLB1, TMPPE, ST3GAL5, HEXB, HEXD, HEXA, ST8SIA5, ST6GALNAC5, ST6GALNAC4, ST6GALNAC6, ST6GALNAC3, NEU2, NEU3, NEU4, NEU1, ST8SIA1, ST6GALNAC2, GAL3ST1

Subsystem: Glycosphingolipid biosynthesis-ganglio series